Enterobacter-Hormaechei (paromita98/RECONSTRUCTION-OF-GENOME-SCALE-METABOLIC-MODEL): L-aspartate degradation III (anaerobic)
Organism: Enterobacter hormaechei
4 reactions and 3 genes.

1. L-Glutamate:ammonia ligase (ADP-forming) (rxn00187_c0), EC 6.3.1.2
   NH3 + ATP + L-Glutamate => Phosphate + H+ + ADP + L-Glutamine  (cytosol)
   Genes: NZ_CP035385_1_4784735_4786123
   KEGG R00253; MetaNetX MNXR100024

2. L-Aspartate ammonia-lyase (rxn00347_c0), EC 4.3.1.1
   L-Aspartate => NH3 + Fumarate  (cytosol)
   Genes: NZ_CP035385_1_2108826_2110217 or NZ_CP035385_1_397660_396227
   KEGG R00490; MetaNetX MNXR96099

3. glutamine synthetase, putative (rxn31278_c0), EC 6.3.1.2
   NH3 + ATP + Undecaprenyl-diphospho-N-acetylmuramoyl-(N-acetylglucosamine)-L-alanyl-D-glutamyl-L-lysyl-D-alanyl-D-alanine => Phosphate + H+ + ADP + Undecaprenyl-diphospho-N-acetylmuramoyl-(N-acetylglucosamine)-L-alanyl-D-glutaminyl-L-lysyl-D-alanyl-D-alanine  (cytosol)
   Genes: NZ_CP035385_1_4784735_4786123

4. glutamine synthetase, putative (rxn31279_c0), EC 6.3.1.2
   NH3 + ATP + Undecaprenyl-diphospho-N-acetylmuramoyl--N-acetylglucosamine-L-ala-D-glu-meso-2-6-diaminopimeloyl-D-ala-D-ala => Phosphate + H+ + ADP + Undecaprenyl-diphospho-N-acetylmuramoyl-(N-acetylglucosamine)-L-alanyl-D-glutaminyl-meso-2,6-diaminopimeloyl-D-alanyl-D-alanine  (cytosol)
   Genes: NZ_CP035385_1_4784735_4786123

Genes: NZ_CP035385_1_4784735_4786123, NZ_CP035385_1_2108826_2110217, NZ_CP035385_1_397660_396227